Andres (Talon-Jost/SynCom): L-tryptophan degradation V (side chain pathway)
Organism: an organism or community that the file does not name
46 reactions and 37 genes.

1. Ethanol:NAD+ oxidoreductase, EC 1.1.1.1
   NAD + Ethanol <=> H+ + NADH + Acetaldehyde  (cytosol)
   Genes: gnl_DSMZ_unitig_0_quiver_consensus_1353390_1354496
   KEGG R00754; MetaNetX MNXR95725

2. Acetaldehyde:NAD+ oxidoreductase, EC 1.2.1.5
   H2O + NAD + Acetaldehyde => 2 H+ + NADH + Acetate  (cytosol)
   Genes: gnl_DSMZ_unitig_0_quiver_consensus_1266793_1265372 or gnl_DSMZ_unitig_0_quiver_consensus_1271596_1270181 or gnl_DSMZ_unitig_0_quiver_consensus_2336076_2337554 or gnl_DSMZ_unitig_0_quiver_consensus_240730_242166 or gnl_DSMZ_unitig_0_quiver_consensus_2675802_2677316 or gnl_DSMZ_unitig_0_quiver_consensus_3129301_3130752 or gnl_DSMZ_unitig_0_quiver_consensus_3474489_3475952 or gnl_DSMZ_unitig_0_quiver_consensus_3929091_3930542 or gnl_DSMZ_unitig_0_quiver_consensus_398703_397282 or gnl_DSMZ_unitig_0_quiver_consensus_4062040_4060589 or gnl_DSMZ_unitig_0_quiver_consensus_4098407_4096932 or gnl_DSMZ_unitig_0_quiver_consensus_4192410_4190968 or gnl_DSMZ_unitig_0_quiver_consensus_4339104_4340543 or gnl_DSMZ_unitig_0_quiver_consensus_5575875_5574460 or gnl_DSMZ_unitig_0_quiver_consensus_5932850_5931411 or gnl_DSMZ_unitig_0_quiver_consensus_6231957_6233459 or gnl_DSMZ_unitig_0_quiver_consensus_6529508_6530965 or gnl_DSMZ_unitig_0_quiver_consensus_6630116_6631471 or gnl_DSMZ_unitig_0_quiver_consensus_6859512_6858040
   KEGG R00710; MetaNetX MNXR95749

3. Acetaldehyde:NADP+ oxidoreductase, EC 1.2.1.5
   H2O + NADP + Acetaldehyde => 2 H+ + NADPH + Acetate  (cytosol)
   Genes: gnl_DSMZ_unitig_0_quiver_consensus_1266793_1265372 or gnl_DSMZ_unitig_0_quiver_consensus_1271596_1270181 or gnl_DSMZ_unitig_0_quiver_consensus_2336076_2337554 or gnl_DSMZ_unitig_0_quiver_consensus_240754_242169 or gnl_DSMZ_unitig_0_quiver_consensus_2675802_2677316 or gnl_DSMZ_unitig_0_quiver_consensus_3129301_3130752 or gnl_DSMZ_unitig_0_quiver_consensus_3474489_3475952 or gnl_DSMZ_unitig_0_quiver_consensus_3808007_3809530 or gnl_DSMZ_unitig_0_quiver_consensus_3929091_3930542 or gnl_DSMZ_unitig_0_quiver_consensus_398703_397282 or gnl_DSMZ_unitig_0_quiver_consensus_4062040_4060589 or gnl_DSMZ_unitig_0_quiver_consensus_4098407_4096932 or gnl_DSMZ_unitig_0_quiver_consensus_4192410_4190968 or gnl_DSMZ_unitig_0_quiver_consensus_4339104_4340543 or gnl_DSMZ_unitig_0_quiver_consensus_5575875_5574460 or gnl_DSMZ_unitig_0_quiver_consensus_5932850_5931411 or gnl_DSMZ_unitig_0_quiver_consensus_6231957_6233459 or gnl_DSMZ_unitig_0_quiver_consensus_6529508_6530965 or gnl_DSMZ_unitig_0_quiver_consensus_6859512_6858040
   KEGG R00711; MetaNetX MNXR95750

4. 3-aminopropanal:NAD+ oxidoreductase, EC 1.2.1.19, 1.5.1.35
   2 H+ + NADH + beta-Alanine <=> H2O + NAD + 3-Aminopropanal  (cytosol)
   Genes: gnl_DSMZ_unitig_0_quiver_consensus_1266793_1265372 or gnl_DSMZ_unitig_0_quiver_consensus_1271596_1270181 or gnl_DSMZ_unitig_0_quiver_consensus_2336076_2337554 or gnl_DSMZ_unitig_0_quiver_consensus_240730_242166 or gnl_DSMZ_unitig_0_quiver_consensus_2675802_2677316 or gnl_DSMZ_unitig_0_quiver_consensus_3129301_3130752 or gnl_DSMZ_unitig_0_quiver_consensus_3474489_3475952 or gnl_DSMZ_unitig_0_quiver_consensus_3929091_3930542 or gnl_DSMZ_unitig_0_quiver_consensus_398703_397282 or gnl_DSMZ_unitig_0_quiver_consensus_4062040_4060589 or gnl_DSMZ_unitig_0_quiver_consensus_4098407_4096932 or gnl_DSMZ_unitig_0_quiver_consensus_4192410_4190968 or gnl_DSMZ_unitig_0_quiver_consensus_4339104_4340543 or gnl_DSMZ_unitig_0_quiver_consensus_5575875_5574460 or gnl_DSMZ_unitig_0_quiver_consensus_5932850_5931411 or gnl_DSMZ_unitig_0_quiver_consensus_6231957_6233459 or gnl_DSMZ_unitig_0_quiver_consensus_6529508_6530965 or gnl_DSMZ_unitig_0_quiver_consensus_6630116_6631471 or gnl_DSMZ_unitig_0_quiver_consensus_6859512_6858040
   KEGG R00904; MetaNetX MNXR95748

5. Glycerol:NAD+ oxidoreductase, EC 1.1.1.21, 1.1.1.139
   NAD + Glycerol <=> H+ + NADH + D-Glyceraldehyde  (cytosol)
   Genes: gnl_DSMZ_unitig_0_quiver_consensus_1353390_1354496 or gnl_DSMZ_unitig_0_quiver_consensus_3168040_3167264
   KEGG R01036; MetaNetX MNXR95709

6. Retinol:NAD+ oxidoreductase, EC 1.1.1.105
   NAD + Retinol <=> H+ + NADH + Retinal  (cytosol)
   Genes: gnl_DSMZ_unitig_0_quiver_consensus_1353390_1354496 or gnl_DSMZ_unitig_0_quiver_consensus_3530375_3531217 or gnl_DSMZ_unitig_0_quiver_consensus_3532448_3533281
   KEGG R02124; MetaNetX MNXR103439

7. Propane-1,3-diol:NAD+ 1-oxidoreductase, EC 1.1.1.202
   H+ + NADH + Propanal <=> NAD + Optal  (cytosol)
   Genes: gnl_DSMZ_unitig_0_quiver_consensus_1269970_1268834 or gnl_DSMZ_unitig_0_quiver_consensus_1353390_1354496 or gnl_DSMZ_unitig_0_quiver_consensus_1581801_1582934 or gnl_DSMZ_unitig_0_quiver_consensus_2678743_2679873 or gnl_DSMZ_unitig_0_quiver_consensus_3471936_3473072 or gnl_DSMZ_unitig_0_quiver_consensus_6373296_6372193
   KEGG R02377; MetaNetX MNXR95727

8. Phenylethylalcohol:NAD+ oxidoreductase, EC 1.1.1.1
   NAD + 2-phenylethanol <=> H+ + NADH + alpha-Tolualdehyde  (cytosol)
   Genes: gnl_DSMZ_unitig_0_quiver_consensus_1353390_1354496
   KEGG R02611; MetaNetX MNXR95722

9. Phenylacetaldehyde:NAD+ oxidoreductase, EC 1.2.1.5
   H2O + NAD + alpha-Tolualdehyde <=> H+ + NADH + PACT  (cytosol)
   Genes: gnl_DSMZ_unitig_0_quiver_consensus_1266793_1265372 or gnl_DSMZ_unitig_0_quiver_consensus_1271596_1270181 or gnl_DSMZ_unitig_0_quiver_consensus_2336076_2337554 or gnl_DSMZ_unitig_0_quiver_consensus_240730_242166 or gnl_DSMZ_unitig_0_quiver_consensus_2675802_2677316 or gnl_DSMZ_unitig_0_quiver_consensus_3129274_3130752 or gnl_DSMZ_unitig_0_quiver_consensus_3474537_3475964 or gnl_DSMZ_unitig_0_quiver_consensus_3929091_3930542 or gnl_DSMZ_unitig_0_quiver_consensus_398703_397282 or gnl_DSMZ_unitig_0_quiver_consensus_4062040_4060589 or gnl_DSMZ_unitig_0_quiver_consensus_4098407_4096932 or gnl_DSMZ_unitig_0_quiver_consensus_4192410_4190968 or gnl_DSMZ_unitig_0_quiver_consensus_4339104_4340543 or gnl_DSMZ_unitig_0_quiver_consensus_5575875_5574460 or gnl_DSMZ_unitig_0_quiver_consensus_5932850_5931411 or gnl_DSMZ_unitig_0_quiver_consensus_6231957_6233459 or gnl_DSMZ_unitig_0_quiver_consensus_6529508_6530965 or gnl_DSMZ_unitig_0_quiver_consensus_6859512_6858040 or gnl_DSMZ_unitig_0_quiver_consensus_819159_820610
   KEGG R02536; MetaNetX MNXR95743

10. Aldehyde:NADP+ oxidoreductase, EC 1.2.1.5
   H2O + NADP + alpha-Tolualdehyde <=> H+ + NADPH + PACT  (cytosol)
   Genes: gnl_DSMZ_unitig_0_quiver_consensus_1266793_1265372 or gnl_DSMZ_unitig_0_quiver_consensus_1271596_1270181 or gnl_DSMZ_unitig_0_quiver_consensus_2336076_2337554 or gnl_DSMZ_unitig_0_quiver_consensus_240754_242169 or gnl_DSMZ_unitig_0_quiver_consensus_2675802_2677316 or gnl_DSMZ_unitig_0_quiver_consensus_3129301_3130752 or gnl_DSMZ_unitig_0_quiver_consensus_3474489_3475952 or gnl_DSMZ_unitig_0_quiver_consensus_3929091_3930542 or gnl_DSMZ_unitig_0_quiver_consensus_398703_397282 or gnl_DSMZ_unitig_0_quiver_consensus_4062040_4060589 or gnl_DSMZ_unitig_0_quiver_consensus_4098407_4096932 or gnl_DSMZ_unitig_0_quiver_consensus_4192410_4190968 or gnl_DSMZ_unitig_0_quiver_consensus_4339104_4340543 or gnl_DSMZ_unitig_0_quiver_consensus_5575875_5574460 or gnl_DSMZ_unitig_0_quiver_consensus_5932850_5931411 or gnl_DSMZ_unitig_0_quiver_consensus_6231957_6233459 or gnl_DSMZ_unitig_0_quiver_consensus_6529508_6530965 or gnl_DSMZ_unitig_0_quiver_consensus_6859512_6858040
   KEGG R02537; MetaNetX MNXR95742

11. 3,4-Dihydroxyphenylacetaldehyde:NAD+ oxidoreductase, EC 1.2.1.5
   H2O + NAD + Protocatechuatealdehyde <=> 2 H+ + NADH + Homoprotocatechuate  (cytosol)
   Genes: gnl_DSMZ_unitig_0_quiver_consensus_1266850_1265372 or gnl_DSMZ_unitig_0_quiver_consensus_1271596_1270181 or gnl_DSMZ_unitig_0_quiver_consensus_2336076_2337554 or gnl_DSMZ_unitig_0_quiver_consensus_240730_242166 or gnl_DSMZ_unitig_0_quiver_consensus_2675802_2677316 or gnl_DSMZ_unitig_0_quiver_consensus_3129301_3130752 or gnl_DSMZ_unitig_0_quiver_consensus_3474489_3475952 or gnl_DSMZ_unitig_0_quiver_consensus_3929091_3930542 or gnl_DSMZ_unitig_0_quiver_consensus_398703_397282 or gnl_DSMZ_unitig_0_quiver_consensus_4062040_4060589 or gnl_DSMZ_unitig_0_quiver_consensus_4098407_4096932 or gnl_DSMZ_unitig_0_quiver_consensus_4192410_4190962 or gnl_DSMZ_unitig_0_quiver_consensus_4339104_4340543 or gnl_DSMZ_unitig_0_quiver_consensus_5575875_5574460 or gnl_DSMZ_unitig_0_quiver_consensus_5932829_5931387 or gnl_DSMZ_unitig_0_quiver_consensus_6231957_6233459 or gnl_DSMZ_unitig_0_quiver_consensus_6529499_6530944 or gnl_DSMZ_unitig_0_quiver_consensus_6630116_6631471 or gnl_DSMZ_unitig_0_quiver_consensus_6859512_6858040
   KEGG R03300; MetaNetX MNXR94831

12. 3,4-Dihydroxyphenylacetaldehyde:NADP+ oxidoreductase, EC 1.2.1.5
   H2O + NADP + Protocatechuatealdehyde <=> 2 H+ + NADPH + Homoprotocatechuate  (cytosol)
   Genes: gnl_DSMZ_unitig_0_quiver_consensus_1266793_1265372 or gnl_DSMZ_unitig_0_quiver_consensus_1271596_1270181 or gnl_DSMZ_unitig_0_quiver_consensus_2336076_2337554 or gnl_DSMZ_unitig_0_quiver_consensus_240754_242169 or gnl_DSMZ_unitig_0_quiver_consensus_2675802_2677316 or gnl_DSMZ_unitig_0_quiver_consensus_3129301_3130752 or gnl_DSMZ_unitig_0_quiver_consensus_3474489_3475952 or gnl_DSMZ_unitig_0_quiver_consensus_3929091_3930542 or gnl_DSMZ_unitig_0_quiver_consensus_398703_397282 or gnl_DSMZ_unitig_0_quiver_consensus_4062040_4060589 or gnl_DSMZ_unitig_0_quiver_consensus_4098407_4096932 or gnl_DSMZ_unitig_0_quiver_consensus_4192410_4190968 or gnl_DSMZ_unitig_0_quiver_consensus_4339104_4340543 or gnl_DSMZ_unitig_0_quiver_consensus_5575875_5574460 or gnl_DSMZ_unitig_0_quiver_consensus_5932850_5931411 or gnl_DSMZ_unitig_0_quiver_consensus_6231957_6233459 or gnl_DSMZ_unitig_0_quiver_consensus_6529508_6530965 or gnl_DSMZ_unitig_0_quiver_consensus_6859512_6858040
   KEGG R03302; MetaNetX MNXR94839

13. 4-Hydroxyphenylethanol:NAD+ oxidoreductase, EC 1.1.1.1
   NAD + Tyrosol <=> H+ + NADH + 4-Hydroxyphenylacetaldehyde  (cytosol)
   Genes: gnl_DSMZ_unitig_0_quiver_consensus_1353390_1354496
   KEGG R04304; MetaNetX MNXR108795

14. 4-Hydroxyphenylacetaldehyde:NAD+ oxidoreductase, EC 1.2.1.5
   H2O + NAD + 4-Hydroxyphenylacetaldehyde <=> 2 H+ + NADH + 4-Hydroxyphenylacetate  (cytosol)
   Genes: gnl_DSMZ_unitig_0_quiver_consensus_1266793_1265372 or gnl_DSMZ_unitig_0_quiver_consensus_1271596_1270181 or gnl_DSMZ_unitig_0_quiver_consensus_2336076_2337554 or gnl_DSMZ_unitig_0_quiver_consensus_240754_242169 or gnl_DSMZ_unitig_0_quiver_consensus_2675802_2677316 or gnl_DSMZ_unitig_0_quiver_consensus_3129274_3130752 or gnl_DSMZ_unitig_0_quiver_consensus_3474489_3475952 or gnl_DSMZ_unitig_0_quiver_consensus_3929091_3930542 or gnl_DSMZ_unitig_0_quiver_consensus_398703_397282 or gnl_DSMZ_unitig_0_quiver_consensus_4062040_4060589 or gnl_DSMZ_unitig_0_quiver_consensus_4098407_4096932 or gnl_DSMZ_unitig_0_quiver_consensus_4192410_4190968 or gnl_DSMZ_unitig_0_quiver_consensus_4339104_4340543 or gnl_DSMZ_unitig_0_quiver_consensus_5575875_5574460 or gnl_DSMZ_unitig_0_quiver_consensus_5932829_5931387 or gnl_DSMZ_unitig_0_quiver_consensus_6231957_6233459 or gnl_DSMZ_unitig_0_quiver_consensus_6529499_6530944 or gnl_DSMZ_unitig_0_quiver_consensus_6859512_6858040
   MetaNetX MNXR95004

15. 4-Hydroxyphenylacetaldehyde:NADP+ oxidoreductase, EC 1.2.1.5
   H2O + NADP + 4-Hydroxyphenylacetaldehyde <=> 2 H+ + NADPH + 4-Hydroxyphenylacetate  (cytosol)
   Genes: gnl_DSMZ_unitig_0_quiver_consensus_1266793_1265372 or gnl_DSMZ_unitig_0_quiver_consensus_1271596_1270181 or gnl_DSMZ_unitig_0_quiver_consensus_2336076_2337554 or gnl_DSMZ_unitig_0_quiver_consensus_240754_242169 or gnl_DSMZ_unitig_0_quiver_consensus_2675802_2677316 or gnl_DSMZ_unitig_0_quiver_consensus_3129301_3130752 or gnl_DSMZ_unitig_0_quiver_consensus_3474489_3475952 or gnl_DSMZ_unitig_0_quiver_consensus_3929091_3930542 or gnl_DSMZ_unitig_0_quiver_consensus_398703_397282 or gnl_DSMZ_unitig_0_quiver_consensus_4062040_4060589 or gnl_DSMZ_unitig_0_quiver_consensus_4098407_4096932 or gnl_DSMZ_unitig_0_quiver_consensus_4192410_4190968 or gnl_DSMZ_unitig_0_quiver_consensus_4339104_4340543 or gnl_DSMZ_unitig_0_quiver_consensus_5575875_5574460 or gnl_DSMZ_unitig_0_quiver_consensus_5932850_5931411 or gnl_DSMZ_unitig_0_quiver_consensus_6231957_6233459 or gnl_DSMZ_unitig_0_quiver_consensus_6529508_6530965 or gnl_DSMZ_unitig_0_quiver_consensus_6859512_6858040
   MetaNetX MNXR95016

16. rxn03282, EC 1.1.1.1
   NAD + 5beta-Cholestane-3alpha,7alpha,26-triol <=> H+ + NADH + 3alpha,7alpha-Dihydroxy-5beta-cholestan-26-al  (cytosol)
   Genes: gnl_DSMZ_unitig_0_quiver_consensus_1353390_1354496
   KEGG R04805; MetaNetX MNXR109129

17. 3,4-Dihydroxyphenylethyleneglycol:NAD+ oxidoreductase, EC 1.1.1.1
   NAD + 3,4-Dihydroxyphenylethyleneglycol <=> H+ + NADH + 3,4-Dihydroxymandelaldehyde  (cytosol)
   Genes: gnl_DSMZ_unitig_0_quiver_consensus_1353390_1354496
   KEGG R04880; MetaNetX MNXR94833

18. 3,4-Dihydroxymandelaldehyde:NAD+ oxidoreductase, EC 1.2.1.5
   H2O + NAD + 3,4-Dihydroxymandelaldehyde <=> 2 H+ + NADH + Dihydroxymandelic acid  (cytosol)
   Genes: gnl_DSMZ_unitig_0_quiver_consensus_1266793_1265372 or gnl_DSMZ_unitig_0_quiver_consensus_1271596_1270181 or gnl_DSMZ_unitig_0_quiver_consensus_2336076_2337554 or gnl_DSMZ_unitig_0_quiver_consensus_240730_242166 or gnl_DSMZ_unitig_0_quiver_consensus_2675802_2677316 or gnl_DSMZ_unitig_0_quiver_consensus_3129301_3130752 or gnl_DSMZ_unitig_0_quiver_consensus_3474489_3475952 or gnl_DSMZ_unitig_0_quiver_consensus_3929091_3930542 or gnl_DSMZ_unitig_0_quiver_consensus_398703_397282 or gnl_DSMZ_unitig_0_quiver_consensus_4062040_4060589 or gnl_DSMZ_unitig_0_quiver_consensus_4098407_4096932 or gnl_DSMZ_unitig_0_quiver_consensus_4192410_4190968 or gnl_DSMZ_unitig_0_quiver_consensus_4339104_4340543 or gnl_DSMZ_unitig_0_quiver_consensus_5575875_5574460 or gnl_DSMZ_unitig_0_quiver_consensus_5932850_5931411 or gnl_DSMZ_unitig_0_quiver_consensus_6231957_6233459 or gnl_DSMZ_unitig_0_quiver_consensus_6529508_6530965 or gnl_DSMZ_unitig_0_quiver_consensus_6630116_6631471 or gnl_DSMZ_unitig_0_quiver_consensus_6859512_6858040
   KEGG R04882; MetaNetX MNXR109188

19. 3,4-Dihydroxymandelaldehyde:NADP+ oxidoreductase, EC 1.2.1.5
   H2O + NADP + 3,4-Dihydroxymandelaldehyde <=> 2 H+ + NADPH + Dihydroxymandelic acid  (cytosol)
   Genes: gnl_DSMZ_unitig_0_quiver_consensus_1266793_1265372 or gnl_DSMZ_unitig_0_quiver_consensus_1271596_1270181 or gnl_DSMZ_unitig_0_quiver_consensus_2336076_2337554 or gnl_DSMZ_unitig_0_quiver_consensus_240754_242169 or gnl_DSMZ_unitig_0_quiver_consensus_2675802_2677316 or gnl_DSMZ_unitig_0_quiver_consensus_3129301_3130752 or gnl_DSMZ_unitig_0_quiver_consensus_3474489_3475952 or gnl_DSMZ_unitig_0_quiver_consensus_3929091_3930542 or gnl_DSMZ_unitig_0_quiver_consensus_398703_397282 or gnl_DSMZ_unitig_0_quiver_consensus_4062040_4060589 or gnl_DSMZ_unitig_0_quiver_consensus_4098407_4096932 or gnl_DSMZ_unitig_0_quiver_consensus_4192410_4190968 or gnl_DSMZ_unitig_0_quiver_consensus_4339104_4340543 or gnl_DSMZ_unitig_0_quiver_consensus_5575875_5574460 or gnl_DSMZ_unitig_0_quiver_consensus_5932850_5931411 or gnl_DSMZ_unitig_0_quiver_consensus_6231957_6233459 or gnl_DSMZ_unitig_0_quiver_consensus_6529508_6530965 or gnl_DSMZ_unitig_0_quiver_consensus_6859512_6858040
   KEGG R04883; MetaNetX MNXR109189

20. 3-Methoxy-4-hydroxyphenylacetaldehyde:NAD+ oxidoreductase, EC 1.2.1.5
   H2O + NAD + 3-Methoxy-4-hydroxyphenylacetaldehyde <=> 2 H+ + NADH + Homovanillate  (cytosol)
   Genes: gnl_DSMZ_unitig_0_quiver_consensus_1266793_1265372 or gnl_DSMZ_unitig_0_quiver_consensus_1271596_1270181 or gnl_DSMZ_unitig_0_quiver_consensus_2336076_2337554 or gnl_DSMZ_unitig_0_quiver_consensus_240754_242169 or gnl_DSMZ_unitig_0_quiver_consensus_2675802_2677316 or gnl_DSMZ_unitig_0_quiver_consensus_3129301_3130752 or gnl_DSMZ_unitig_0_quiver_consensus_3474489_3475952 or gnl_DSMZ_unitig_0_quiver_consensus_3929091_3930542 or gnl_DSMZ_unitig_0_quiver_consensus_398703_397282 or gnl_DSMZ_unitig_0_quiver_consensus_4062040_4060589 or gnl_DSMZ_unitig_0_quiver_consensus_4098407_4096932 or gnl_DSMZ_unitig_0_quiver_consensus_4192410_4190968 or gnl_DSMZ_unitig_0_quiver_consensus_4339104_4340543 or gnl_DSMZ_unitig_0_quiver_consensus_5575875_5574460 or gnl_DSMZ_unitig_0_quiver_consensus_5932850_5931411 or gnl_DSMZ_unitig_0_quiver_consensus_6231957_6233459 or gnl_DSMZ_unitig_0_quiver_consensus_6529508_6530965 or gnl_DSMZ_unitig_0_quiver_consensus_6859512_6858040
   KEGG R04888; MetaNetX MNXR109194

21. 3-Methoxy-4-hydroxyphenylacetaldehyde:NADP+ oxidoreductase, EC 1.2.1.5
   H2O + NADP + 3-Methoxy-4-hydroxyphenylacetaldehyde <=> 2 H+ + NADPH + Homovanillate  (cytosol)
   Genes: gnl_DSMZ_unitig_0_quiver_consensus_1266793_1265372 or gnl_DSMZ_unitig_0_quiver_consensus_1271596_1270181 or gnl_DSMZ_unitig_0_quiver_consensus_2336076_2337554 or gnl_DSMZ_unitig_0_quiver_consensus_240754_242169 or gnl_DSMZ_unitig_0_quiver_consensus_2675802_2677316 or gnl_DSMZ_unitig_0_quiver_consensus_3129301_3130752 or gnl_DSMZ_unitig_0_quiver_consensus_3474489_3475952 or gnl_DSMZ_unitig_0_quiver_consensus_3929091_3930542 or gnl_DSMZ_unitig_0_quiver_consensus_398703_397282 or gnl_DSMZ_unitig_0_quiver_consensus_4062040_4060589 or gnl_DSMZ_unitig_0_quiver_consensus_4098407_4096932 or gnl_DSMZ_unitig_0_quiver_consensus_4192410_4190968 or gnl_DSMZ_unitig_0_quiver_consensus_4339104_4340543 or gnl_DSMZ_unitig_0_quiver_consensus_5575875_5574460 or gnl_DSMZ_unitig_0_quiver_consensus_5932850_5931411 or gnl_DSMZ_unitig_0_quiver_consensus_6231957_6233459 or gnl_DSMZ_unitig_0_quiver_consensus_6529508_6530965 or gnl_DSMZ_unitig_0_quiver_consensus_6859512_6858040
   KEGG R04889; MetaNetX MNXR109195

22. 3-Methoxy-4-hydroxyphenylglycolaldehyde:NAD+ oxidoreductase, EC 1.2.1.5
   H2O + NAD + 3-Methoxy-4-hydroxyphenylglycolaldehyde <=> 2 H+ + NADH + Vanillylmandelic acid  (cytosol)
   Genes: gnl_DSMZ_unitig_0_quiver_consensus_1266793_1265372 or gnl_DSMZ_unitig_0_quiver_consensus_1271596_1270181 or gnl_DSMZ_unitig_0_quiver_consensus_2336076_2337554 or gnl_DSMZ_unitig_0_quiver_consensus_240730_242166 or gnl_DSMZ_unitig_0_quiver_consensus_2675802_2677316 or gnl_DSMZ_unitig_0_quiver_consensus_3129301_3130752 or gnl_DSMZ_unitig_0_quiver_consensus_3474489_3475952 or gnl_DSMZ_unitig_0_quiver_consensus_3929091_3930542 or gnl_DSMZ_unitig_0_quiver_consensus_398703_397282 or gnl_DSMZ_unitig_0_quiver_consensus_4062040_4060589 or gnl_DSMZ_unitig_0_quiver_consensus_4098407_4096932 or gnl_DSMZ_unitig_0_quiver_consensus_4192410_4190968 or gnl_DSMZ_unitig_0_quiver_consensus_4339104_4340543 or gnl_DSMZ_unitig_0_quiver_consensus_5575875_5574460 or gnl_DSMZ_unitig_0_quiver_consensus_5932850_5931411 or gnl_DSMZ_unitig_0_quiver_consensus_6231957_6233459 or gnl_DSMZ_unitig_0_quiver_consensus_6529508_6530965 or gnl_DSMZ_unitig_0_quiver_consensus_6630116_6631471 or gnl_DSMZ_unitig_0_quiver_consensus_6859512_6858040
   KEGG R04891; MetaNetX MNXR109196

23. 3-Methoxy-4-hydroxyphenylglycolaldehyde:NADP+ oxidoreductase, EC 1.2.1.5
   H2O + NADP + 3-Methoxy-4-hydroxyphenylglycolaldehyde <=> 2 H+ + NADPH + Vanillylmandelic acid  (cytosol)
   Genes: gnl_DSMZ_unitig_0_quiver_consensus_1266793_1265372 or gnl_DSMZ_unitig_0_quiver_consensus_1271596_1270181 or gnl_DSMZ_unitig_0_quiver_consensus_2336076_2337554 or gnl_DSMZ_unitig_0_quiver_consensus_240754_242169 or gnl_DSMZ_unitig_0_quiver_consensus_2675802_2677316 or gnl_DSMZ_unitig_0_quiver_consensus_3129301_3130752 or gnl_DSMZ_unitig_0_quiver_consensus_3474489_3475952 or gnl_DSMZ_unitig_0_quiver_consensus_3929091_3930542 or gnl_DSMZ_unitig_0_quiver_consensus_398703_397282 or gnl_DSMZ_unitig_0_quiver_consensus_4062040_4060589 or gnl_DSMZ_unitig_0_quiver_consensus_4098407_4096932 or gnl_DSMZ_unitig_0_quiver_consensus_4192410_4190968 or gnl_DSMZ_unitig_0_quiver_consensus_4339104_4340543 or gnl_DSMZ_unitig_0_quiver_consensus_5575875_5574460 or gnl_DSMZ_unitig_0_quiver_consensus_5932850_5931411 or gnl_DSMZ_unitig_0_quiver_consensus_6231957_6233459 or gnl_DSMZ_unitig_0_quiver_consensus_6529508_6530965 or gnl_DSMZ_unitig_0_quiver_consensus_6859512_6858040
   KEGG R04892; MetaNetX MNXR109197

24. 3-Methylimidazole acetaldehyde:NAD+ oxidoreductase, EC 1.2.1.5
   H2O + NAD + Methylimidazoleacetaldehyde <=> 2 H+ + NADH + Methylimidazoleacetate  (cytosol)
   Genes: gnl_DSMZ_unitig_0_quiver_consensus_1266793_1265372 or gnl_DSMZ_unitig_0_quiver_consensus_1271596_1270181 or gnl_DSMZ_unitig_0_quiver_consensus_2336076_2337554 or gnl_DSMZ_unitig_0_quiver_consensus_240754_242169 or gnl_DSMZ_unitig_0_quiver_consensus_2675802_2677316 or gnl_DSMZ_unitig_0_quiver_consensus_3129301_3130752 or gnl_DSMZ_unitig_0_quiver_consensus_3474489_3475952 or gnl_DSMZ_unitig_0_quiver_consensus_3929091_3930542 or gnl_DSMZ_unitig_0_quiver_consensus_398703_397282 or gnl_DSMZ_unitig_0_quiver_consensus_4062040_4060589 or gnl_DSMZ_unitig_0_quiver_consensus_4098407_4096932 or gnl_DSMZ_unitig_0_quiver_consensus_4192410_4190968 or gnl_DSMZ_unitig_0_quiver_consensus_4339104_4340543 or gnl_DSMZ_unitig_0_quiver_consensus_5575875_5574460 or gnl_DSMZ_unitig_0_quiver_consensus_5932850_5931411 or gnl_DSMZ_unitig_0_quiver_consensus_6231957_6233459 or gnl_DSMZ_unitig_0_quiver_consensus_6529508_6530965 or gnl_DSMZ_unitig_0_quiver_consensus_6859512_6858040
   KEGG R04996; MetaNetX MNXR109276

25. 3-Methylbutanol:NAD(P) oxidoreductase, EC 1.1.1.1
   NAD + Isoamyl alcohol <=> H+ + NADH + 3-Methylbutanal  (cytosol)
   Genes: gnl_DSMZ_unitig_0_quiver_consensus_1353390_1354496
   MetaNetX MNXR95720

26. 1-hydroxymethylnaphthalene:NAD+ oxidoreductase, EC 1.1.1.1
   NAD + 1-Naphthalenemethanol <=> H+ + NADH + 1-Naphthaldehyde  (cytosol)
   Genes: gnl_DSMZ_unitig_0_quiver_consensus_1353390_1354496
   KEGG R06917; MetaNetX MNXR110642

27. (2-naphthyl)methanol:NAD+ oxidoreductase, EC 1.1.1.1
   NAD + (2-Naphthyl)methanol <=> H+ + NADH + 2-Naphthaldehyde  (cytosol)
   Genes: gnl_DSMZ_unitig_0_quiver_consensus_1353390_1354496
   KEGG R06927; MetaNetX MNXR110652

28. Chloral:NAD(P)+ oxidoreductase, EC 1.2.1.5
   NAD + Chloral hydrate => 2 H+ + NADH + Trichloroacetate  (cytosol)
   Genes: gnl_DSMZ_unitig_0_quiver_consensus_1266793_1265372 or gnl_DSMZ_unitig_0_quiver_consensus_1271596_1270181 or gnl_DSMZ_unitig_0_quiver_consensus_2336076_2337554 or gnl_DSMZ_unitig_0_quiver_consensus_240754_242169 or gnl_DSMZ_unitig_0_quiver_consensus_2675802_2677316 or gnl_DSMZ_unitig_0_quiver_consensus_3129301_3130752 or gnl_DSMZ_unitig_0_quiver_consensus_3474489_3475952 or gnl_DSMZ_unitig_0_quiver_consensus_3929091_3930542 or gnl_DSMZ_unitig_0_quiver_consensus_398703_397282 or gnl_DSMZ_unitig_0_quiver_consensus_4062040_4060589 or gnl_DSMZ_unitig_0_quiver_consensus_4098407_4096932 or gnl_DSMZ_unitig_0_quiver_consensus_4192410_4190968 or gnl_DSMZ_unitig_0_quiver_consensus_4339104_4340543 or gnl_DSMZ_unitig_0_quiver_consensus_5575875_5574460 or gnl_DSMZ_unitig_0_quiver_consensus_5932850_5931411 or gnl_DSMZ_unitig_0_quiver_consensus_6231957_6233459 or gnl_DSMZ_unitig_0_quiver_consensus_6529508_6530965 or gnl_DSMZ_unitig_0_quiver_consensus_6859512_6858040
   KEGG R07104; MetaNetX MNXR110812

29. Trichloroethanol:NAD+ oxidoreductase, EC 1.1.1.1
   H+ + NADH + Chloral hydrate => H2O + NAD + Trichloroethanol  (cytosol)
   Genes: gnl_DSMZ_unitig_0_quiver_consensus_1353390_1354496
   KEGG R07105; MetaNetX MNXR110813

30. aldehyde dehydrogenase [NAD(P)+], EC 1.2.1.5
   H2O + NAD + Butanal => 2 H+ + NADH + Butyrate  (cytosol)
   Genes: gnl_DSMZ_unitig_0_quiver_consensus_1266793_1265372 or gnl_DSMZ_unitig_0_quiver_consensus_1271596_1270181 or gnl_DSMZ_unitig_0_quiver_consensus_2336076_2337554 or gnl_DSMZ_unitig_0_quiver_consensus_240754_242169 or gnl_DSMZ_unitig_0_quiver_consensus_2675802_2677316 or gnl_DSMZ_unitig_0_quiver_consensus_3129301_3130752 or gnl_DSMZ_unitig_0_quiver_consensus_3474489_3475952 or gnl_DSMZ_unitig_0_quiver_consensus_3929091_3930542 or gnl_DSMZ_unitig_0_quiver_consensus_398703_397282 or gnl_DSMZ_unitig_0_quiver_consensus_4062040_4060589 or gnl_DSMZ_unitig_0_quiver_consensus_4098407_4096932 or gnl_DSMZ_unitig_0_quiver_consensus_4192410_4190968 or gnl_DSMZ_unitig_0_quiver_consensus_4339104_4340543 or gnl_DSMZ_unitig_0_quiver_consensus_5575875_5574460 or gnl_DSMZ_unitig_0_quiver_consensus_5932850_5931411 or gnl_DSMZ_unitig_0_quiver_consensus_6231957_6233459 or gnl_DSMZ_unitig_0_quiver_consensus_6529508_6530965 or gnl_DSMZ_unitig_0_quiver_consensus_6859512_6858040

31. aldehyde dehydrogenase (indole-3-acetaldehyde, NADP), mitochondrial, EC 1.2.1.5
   H2O + NADP + Indoleacetaldehyde <=> 2 H+ + NADPH + Indoleacetate  (cytosol)
   Genes: gnl_DSMZ_unitig_0_quiver_consensus_1266793_1265372 or gnl_DSMZ_unitig_0_quiver_consensus_1271596_1270181 or gnl_DSMZ_unitig_0_quiver_consensus_2336076_2337554 or gnl_DSMZ_unitig_0_quiver_consensus_240754_242169 or gnl_DSMZ_unitig_0_quiver_consensus_2675802_2677316 or gnl_DSMZ_unitig_0_quiver_consensus_3129301_3130752 or gnl_DSMZ_unitig_0_quiver_consensus_3474489_3475952 or gnl_DSMZ_unitig_0_quiver_consensus_3929091_3930542 or gnl_DSMZ_unitig_0_quiver_consensus_398703_397282 or gnl_DSMZ_unitig_0_quiver_consensus_4062040_4060589 or gnl_DSMZ_unitig_0_quiver_consensus_4098407_4096932 or gnl_DSMZ_unitig_0_quiver_consensus_4192410_4190968 or gnl_DSMZ_unitig_0_quiver_consensus_4339104_4340543 or gnl_DSMZ_unitig_0_quiver_consensus_5575875_5574460 or gnl_DSMZ_unitig_0_quiver_consensus_5932850_5931411 or gnl_DSMZ_unitig_0_quiver_consensus_6231957_6233459 or gnl_DSMZ_unitig_0_quiver_consensus_6529508_6530965 or gnl_DSMZ_unitig_0_quiver_consensus_6859512_6858040

32. aldehyde dehydrogenase [NAD(P)+], EC 1.2.1.5
   H2O + NAD + Decanal <=> 2 H+ + NADH + Decanoate  (cytosol)
   Genes: gnl_DSMZ_unitig_0_quiver_consensus_1266793_1265372 or gnl_DSMZ_unitig_0_quiver_consensus_1271596_1270181 or gnl_DSMZ_unitig_0_quiver_consensus_2336076_2337554 or gnl_DSMZ_unitig_0_quiver_consensus_240754_242169 or gnl_DSMZ_unitig_0_quiver_consensus_2675802_2677316 or gnl_DSMZ_unitig_0_quiver_consensus_3129301_3130752 or gnl_DSMZ_unitig_0_quiver_consensus_3474489_3475952 or gnl_DSMZ_unitig_0_quiver_consensus_3929091_3930542 or gnl_DSMZ_unitig_0_quiver_consensus_398703_397282 or gnl_DSMZ_unitig_0_quiver_consensus_4062040_4060589 or gnl_DSMZ_unitig_0_quiver_consensus_4098407_4096932 or gnl_DSMZ_unitig_0_quiver_consensus_4192410_4190968 or gnl_DSMZ_unitig_0_quiver_consensus_4339104_4340543 or gnl_DSMZ_unitig_0_quiver_consensus_5575875_5574460 or gnl_DSMZ_unitig_0_quiver_consensus_5932850_5931411 or gnl_DSMZ_unitig_0_quiver_consensus_6231957_6233459 or gnl_DSMZ_unitig_0_quiver_consensus_6529508_6530965 or gnl_DSMZ_unitig_0_quiver_consensus_6859512_6858040
   MetaNetX MNXR120268

33. aldehyde dehydrogenase [NAD(P)+], EC 1.2.1.5
   H2O + NAD + Dodecanal <=> 2 H+ + NADH + ddca  (cytosol)
   Genes: gnl_DSMZ_unitig_0_quiver_consensus_1266793_1265372 or gnl_DSMZ_unitig_0_quiver_consensus_1271596_1270181 or gnl_DSMZ_unitig_0_quiver_consensus_2336076_2337554 or gnl_DSMZ_unitig_0_quiver_consensus_240754_242169 or gnl_DSMZ_unitig_0_quiver_consensus_2675802_2677316 or gnl_DSMZ_unitig_0_quiver_consensus_3129301_3130752 or gnl_DSMZ_unitig_0_quiver_consensus_3474489_3475952 or gnl_DSMZ_unitig_0_quiver_consensus_3929091_3930542 or gnl_DSMZ_unitig_0_quiver_consensus_398703_397282 or gnl_DSMZ_unitig_0_quiver_consensus_4062040_4060589 or gnl_DSMZ_unitig_0_quiver_consensus_4098407_4096932 or gnl_DSMZ_unitig_0_quiver_consensus_4192410_4190968 or gnl_DSMZ_unitig_0_quiver_consensus_4339104_4340543 or gnl_DSMZ_unitig_0_quiver_consensus_5575875_5574460 or gnl_DSMZ_unitig_0_quiver_consensus_5932850_5931411 or gnl_DSMZ_unitig_0_quiver_consensus_6231957_6233459 or gnl_DSMZ_unitig_0_quiver_consensus_6529508_6530965 or gnl_DSMZ_unitig_0_quiver_consensus_6859512_6858040
   MetaNetX MNXR120269

34. aldehyde dehydrogenase [NAD(P)+], EC 1.2.1.5
   H2O + NAD + tetradecanal <=> 2 H+ + NADH + Myristic acid  (cytosol)
   Genes: gnl_DSMZ_unitig_0_quiver_consensus_1266793_1265372 or gnl_DSMZ_unitig_0_quiver_consensus_1271596_1270181 or gnl_DSMZ_unitig_0_quiver_consensus_2336076_2337554 or gnl_DSMZ_unitig_0_quiver_consensus_240754_242169 or gnl_DSMZ_unitig_0_quiver_consensus_2675802_2677316 or gnl_DSMZ_unitig_0_quiver_consensus_3129301_3130752 or gnl_DSMZ_unitig_0_quiver_consensus_3474489_3475952 or gnl_DSMZ_unitig_0_quiver_consensus_3929091_3930542 or gnl_DSMZ_unitig_0_quiver_consensus_398703_397282 or gnl_DSMZ_unitig_0_quiver_consensus_4062040_4060589 or gnl_DSMZ_unitig_0_quiver_consensus_4098407_4096932 or gnl_DSMZ_unitig_0_quiver_consensus_4192410_4190968 or gnl_DSMZ_unitig_0_quiver_consensus_4339104_4340543 or gnl_DSMZ_unitig_0_quiver_consensus_5575875_5574460 or gnl_DSMZ_unitig_0_quiver_consensus_5932850_5931411 or gnl_DSMZ_unitig_0_quiver_consensus_6231957_6233459 or gnl_DSMZ_unitig_0_quiver_consensus_6529508_6530965 or gnl_DSMZ_unitig_0_quiver_consensus_6859512_6858040

35. aldehyde dehydrogenase [NAD(P)+], EC 1.2.1.5
   H2O + NAD + pentanal <=> 2 H+ + NADH + Valerate  (cytosol)
   Genes: gnl_DSMZ_unitig_0_quiver_consensus_1266793_1265372 or gnl_DSMZ_unitig_0_quiver_consensus_1271596_1270181 or gnl_DSMZ_unitig_0_quiver_consensus_2336076_2337554 or gnl_DSMZ_unitig_0_quiver_consensus_240754_242169 or gnl_DSMZ_unitig_0_quiver_consensus_2675802_2677316 or gnl_DSMZ_unitig_0_quiver_consensus_3129301_3130752 or gnl_DSMZ_unitig_0_quiver_consensus_3474489_3475952 or gnl_DSMZ_unitig_0_quiver_consensus_3929091_3930542 or gnl_DSMZ_unitig_0_quiver_consensus_398703_397282 or gnl_DSMZ_unitig_0_quiver_consensus_4062040_4060589 or gnl_DSMZ_unitig_0_quiver_consensus_4098407_4096932 or gnl_DSMZ_unitig_0_quiver_consensus_4192410_4190968 or gnl_DSMZ_unitig_0_quiver_consensus_4339104_4340543 or gnl_DSMZ_unitig_0_quiver_consensus_5575875_5574460 or gnl_DSMZ_unitig_0_quiver_consensus_5932850_5931411 or gnl_DSMZ_unitig_0_quiver_consensus_6231957_6233459 or gnl_DSMZ_unitig_0_quiver_consensus_6529508_6530965 or gnl_DSMZ_unitig_0_quiver_consensus_6859512_6858040

36. aldehyde dehydrogenase [NAD(P)+], EC 1.2.1.5
   H2O + NAD + hexanal <=> 2 H+ + NADH + Hexanoate  (cytosol)
   Genes: gnl_DSMZ_unitig_0_quiver_consensus_1266793_1265372 or gnl_DSMZ_unitig_0_quiver_consensus_1271596_1270181 or gnl_DSMZ_unitig_0_quiver_consensus_2336076_2337554 or gnl_DSMZ_unitig_0_quiver_consensus_240754_242169 or gnl_DSMZ_unitig_0_quiver_consensus_2675802_2677316 or gnl_DSMZ_unitig_0_quiver_consensus_3129301_3130752 or gnl_DSMZ_unitig_0_quiver_consensus_3474489_3475952 or gnl_DSMZ_unitig_0_quiver_consensus_3929091_3930542 or gnl_DSMZ_unitig_0_quiver_consensus_398703_397282 or gnl_DSMZ_unitig_0_quiver_consensus_4062040_4060589 or gnl_DSMZ_unitig_0_quiver_consensus_4098407_4096932 or gnl_DSMZ_unitig_0_quiver_consensus_4192410_4190968 or gnl_DSMZ_unitig_0_quiver_consensus_4339104_4340543 or gnl_DSMZ_unitig_0_quiver_consensus_5575875_5574460 or gnl_DSMZ_unitig_0_quiver_consensus_5932850_5931411 or gnl_DSMZ_unitig_0_quiver_consensus_6231957_6233459 or gnl_DSMZ_unitig_0_quiver_consensus_6529508_6530965 or gnl_DSMZ_unitig_0_quiver_consensus_6859512_6858040

37. aldehyde dehydrogenase [NAD(P)+], EC 1.2.1.5
   H2O + NAD + Heptanal <=> 2 H+ + NADH + HPA  (cytosol)
   Genes: gnl_DSMZ_unitig_0_quiver_consensus_1266793_1265372 or gnl_DSMZ_unitig_0_quiver_consensus_1271596_1270181 or gnl_DSMZ_unitig_0_quiver_consensus_2336076_2337554 or gnl_DSMZ_unitig_0_quiver_consensus_240754_242169 or gnl_DSMZ_unitig_0_quiver_consensus_2675802_2677316 or gnl_DSMZ_unitig_0_quiver_consensus_3129301_3130752 or gnl_DSMZ_unitig_0_quiver_consensus_3474489_3475952 or gnl_DSMZ_unitig_0_quiver_consensus_3929091_3930542 or gnl_DSMZ_unitig_0_quiver_consensus_398703_397282 or gnl_DSMZ_unitig_0_quiver_consensus_4062040_4060589 or gnl_DSMZ_unitig_0_quiver_consensus_4098407_4096932 or gnl_DSMZ_unitig_0_quiver_consensus_4192410_4190968 or gnl_DSMZ_unitig_0_quiver_consensus_4339104_4340543 or gnl_DSMZ_unitig_0_quiver_consensus_5575875_5574460 or gnl_DSMZ_unitig_0_quiver_consensus_5932850_5931411 or gnl_DSMZ_unitig_0_quiver_consensus_6231957_6233459 or gnl_DSMZ_unitig_0_quiver_consensus_6529508_6530965 or gnl_DSMZ_unitig_0_quiver_consensus_6859512_6858040

38. aldehyde dehydrogenase [NAD(P)+], EC 1.2.1.5
   H2O + NAD + nonanal <=> 2 H+ + NADH + Nonanoate  (cytosol)
   Genes: gnl_DSMZ_unitig_0_quiver_consensus_1266793_1265372 or gnl_DSMZ_unitig_0_quiver_consensus_1271596_1270181 or gnl_DSMZ_unitig_0_quiver_consensus_2336076_2337554 or gnl_DSMZ_unitig_0_quiver_consensus_240754_242169 or gnl_DSMZ_unitig_0_quiver_consensus_2675802_2677316 or gnl_DSMZ_unitig_0_quiver_consensus_3129301_3130752 or gnl_DSMZ_unitig_0_quiver_consensus_3474489_3475952 or gnl_DSMZ_unitig_0_quiver_consensus_3929091_3930542 or gnl_DSMZ_unitig_0_quiver_consensus_398703_397282 or gnl_DSMZ_unitig_0_quiver_consensus_4062040_4060589 or gnl_DSMZ_unitig_0_quiver_consensus_4098407_4096932 or gnl_DSMZ_unitig_0_quiver_consensus_4192410_4190968 or gnl_DSMZ_unitig_0_quiver_consensus_4339104_4340543 or gnl_DSMZ_unitig_0_quiver_consensus_5575875_5574460 or gnl_DSMZ_unitig_0_quiver_consensus_5932850_5931411 or gnl_DSMZ_unitig_0_quiver_consensus_6231957_6233459 or gnl_DSMZ_unitig_0_quiver_consensus_6529508_6530965 or gnl_DSMZ_unitig_0_quiver_consensus_6859512_6858040

39. alcophosphamide:NAD+ oxidoreductase, EC 1.1.1.1
   H+ + NADH + Aldophosphamide <=> NAD + Alcophosphamide  (cytosol)
   Genes: gnl_DSMZ_unitig_0_quiver_consensus_1353390_1354496
   KEGG R08281; MetaNetX MNXR111836

40. carboxyphosphamide:NAD+ oxidoreductase, EC 1.2.1.5
   H2O + NAD + Aldophosphamide <=> 2 H+ + NADH + Carboxyphosphamide  (cytosol)
   Genes: gnl_DSMZ_unitig_0_quiver_consensus_1266793_1265372 or gnl_DSMZ_unitig_0_quiver_consensus_1271596_1270181 or gnl_DSMZ_unitig_0_quiver_consensus_2336076_2337554 or gnl_DSMZ_unitig_0_quiver_consensus_240754_242169 or gnl_DSMZ_unitig_0_quiver_consensus_2675802_2677316 or gnl_DSMZ_unitig_0_quiver_consensus_3129301_3130752 or gnl_DSMZ_unitig_0_quiver_consensus_3474489_3475952 or gnl_DSMZ_unitig_0_quiver_consensus_3929091_3930542 or gnl_DSMZ_unitig_0_quiver_consensus_398703_397282 or gnl_DSMZ_unitig_0_quiver_consensus_4062040_4060589 or gnl_DSMZ_unitig_0_quiver_consensus_4098407_4096932 or gnl_DSMZ_unitig_0_quiver_consensus_4192410_4190968 or gnl_DSMZ_unitig_0_quiver_consensus_4339104_4340543 or gnl_DSMZ_unitig_0_quiver_consensus_5575875_5574460 or gnl_DSMZ_unitig_0_quiver_consensus_5932850_5931411 or gnl_DSMZ_unitig_0_quiver_consensus_6231957_6233459 or gnl_DSMZ_unitig_0_quiver_consensus_6529508_6530965 or gnl_DSMZ_unitig_0_quiver_consensus_6859512_6858040
   KEGG R08282; MetaNetX MNXR111837

41. carboxyphosphamide:NADP+ oxidoreductase, EC 1.2.1.5
   H2O + NADP + Aldophosphamide <=> 2 H+ + NADPH + Carboxyphosphamide  (cytosol)
   Genes: gnl_DSMZ_unitig_0_quiver_consensus_1266793_1265372 or gnl_DSMZ_unitig_0_quiver_consensus_1271596_1270181 or gnl_DSMZ_unitig_0_quiver_consensus_2336076_2337554 or gnl_DSMZ_unitig_0_quiver_consensus_240754_242169 or gnl_DSMZ_unitig_0_quiver_consensus_2675802_2677316 or gnl_DSMZ_unitig_0_quiver_consensus_3129301_3130752 or gnl_DSMZ_unitig_0_quiver_consensus_3474489_3475952 or gnl_DSMZ_unitig_0_quiver_consensus_3929091_3930542 or gnl_DSMZ_unitig_0_quiver_consensus_398703_397282 or gnl_DSMZ_unitig_0_quiver_consensus_4062040_4060589 or gnl_DSMZ_unitig_0_quiver_consensus_4098407_4096932 or gnl_DSMZ_unitig_0_quiver_consensus_4192410_4190968 or gnl_DSMZ_unitig_0_quiver_consensus_4339104_4340543 or gnl_DSMZ_unitig_0_quiver_consensus_5575875_5574460 or gnl_DSMZ_unitig_0_quiver_consensus_5932850_5931411 or gnl_DSMZ_unitig_0_quiver_consensus_6231957_6233459 or gnl_DSMZ_unitig_0_quiver_consensus_6529508_6530965 or gnl_DSMZ_unitig_0_quiver_consensus_6859512_6858040
   KEGG R08283; MetaNetX MNXR111838

42. 2-phenyl-1,3-propanediol monocarbamate:NAD+ oxidoreductase, EC 1.1.1.1
   NAD + 2-Phenyl-1,3-propanediol monocarbamate <=> H+ + NADH + 3-Carbamoyl-2-phenylpropionaldehyde  (cytosol)
   Genes: gnl_DSMZ_unitig_0_quiver_consensus_1353390_1354496
   KEGG R08306; MetaNetX MNXR111858

43. 3-carbamoyl-2-phenylpropionaldehyde:NAD+ oxidoreductase, EC 1.2.1.5
   H2O + NAD + 3-Carbamoyl-2-phenylpropionaldehyde <=> 2 H+ + NADH + 3-Carbamoyl-2-phenylpropionic acid  (cytosol)
   Genes: gnl_DSMZ_unitig_0_quiver_consensus_1266793_1265372 or gnl_DSMZ_unitig_0_quiver_consensus_1271596_1270181 or gnl_DSMZ_unitig_0_quiver_consensus_2336076_2337554 or gnl_DSMZ_unitig_0_quiver_consensus_240754_242169 or gnl_DSMZ_unitig_0_quiver_consensus_2675802_2677316 or gnl_DSMZ_unitig_0_quiver_consensus_3129301_3130752 or gnl_DSMZ_unitig_0_quiver_consensus_3474489_3475952 or gnl_DSMZ_unitig_0_quiver_consensus_3929091_3930542 or gnl_DSMZ_unitig_0_quiver_consensus_398703_397282 or gnl_DSMZ_unitig_0_quiver_consensus_4062040_4060589 or gnl_DSMZ_unitig_0_quiver_consensus_4098407_4096932 or gnl_DSMZ_unitig_0_quiver_consensus_4192410_4190968 or gnl_DSMZ_unitig_0_quiver_consensus_4339104_4340543 or gnl_DSMZ_unitig_0_quiver_consensus_5575875_5574460 or gnl_DSMZ_unitig_0_quiver_consensus_5932850_5931411 or gnl_DSMZ_unitig_0_quiver_consensus_6231957_6233459 or gnl_DSMZ_unitig_0_quiver_consensus_6529508_6530965 or gnl_DSMZ_unitig_0_quiver_consensus_6859512_6858040
   KEGG R08307; MetaNetX MNXR111859

44. 4-hydroxy-5-phenyltetrahydro-1,3-oxazin-2-one:NAD+ oxidoreductase, EC 1.1.1.1
   NAD + 4-Hydroxy-5-phenyltetrahydro-1,3-oxazin-2-one <=> H+ + NADH + 5-Phenyl-1,3-oxazinane-2,4-dione  (cytosol)
   Genes: gnl_DSMZ_unitig_0_quiver_consensus_1353390_1354496
   KEGG R08310; MetaNetX MNXR111862

45. trans-3-Chloro-2-propene-1-ol:NAD+ oxidoreductase, EC 1.1.1.1
   NAD + trans-3-Chloro-2-propene-1-ol <=> H+ + NADH + 3-Chloroallyl aldehyde  (cytosol)
   Genes: gnl_DSMZ_unitig_0_quiver_consensus_1353390_1354496
   KEGG R05233; MetaNetX MNXR109409

46. cis-3-Chloro-2-propene-1-ol:NAD+ oxidoreductase, EC 1.1.1.1
   NAD + cis-3-Chloro-2-propene-1-ol <=> H+ + NADH + cis-3-Chloroallyl aldehyde  (cytosol)
   Genes: gnl_DSMZ_unitig_0_quiver_consensus_1353390_1354496
   KEGG R05234; MetaNetX MNXR109410